Pathway: Metabolic pathways - Proteus vulgaris (part 8 of 8)
KEGG pathway pvg01100
Organism: Proteus vulgaris (Prokaryotes > Bacteria > Enterobacteria > Proteus)
The steps and any description are KEGG's general ones. This genome's genes are matched to them by orthology.

Further reactions:
- Maltose 6'-phosphate <=> D-Glucose 6-phosphate. H2O + Maltose 6'-phosphate <=> D-Glucose + D-Glucose 6-phosphate (R00838, EC 3.2.1.122). Catalysed by maltose-6'-phosphate glucosidase: CRN77_01905, CRN77_07235.
- D-Ribose <=> D-Ribose 5-phosphate. ATP + D-Ribose <=> ADP + D-Ribose 5-phosphate (R01051, EC 2.7.1.15). Catalysed by ribokinase: CRN77_00790, rbsK (CRN77_02250), CRN77_04380, CRN77_11395, CRN77_12695, CRN77_15620.
- ADP-ribose <=> D-Ribose 5-phosphate. ADP-ribose + H2O <=> AMP + D-Ribose 5-phosphate (R01054, EC 3.6.1.13, 3.6.1.-). Catalysed by ADP-ribose diphosphatase: CRN77_07270; ADP compounds hydrolase: CRN77_04515.
- Butanal <=> Butanoyl-CoA. Butanal + CoA + NAD+ <=> Butanoyl-CoA + NADH + H+ (R01172, EC 1.2.1.10). Catalysed by acetaldehyde dehydrogenase (acetylating): CRN77_06045; acetaldehyde dehydrogenase / alcohol dehydrogenase: CRN77_11640.
- O-Acetyl-L-homoserine <=> L-Homocysteine. O-Acetyl-L-homoserine + Hydrogen sulfide <=> L-Homocysteine + Acetate (R01287, EC 2.5.1.49). Catalysed by O-acetylhomoserine (thiol)-lyase: CRN77_06005.
- Acyl-[acyl-carrier protein] <=> trans-2,3-Dehydroacyl-[acyl-carrier protein]. Acyl-[acyl-carrier protein] + NADP+ <=> trans-2,3-Dehydroacyl-[acyl-carrier protein] + NADPH + H+ (R01404, EC 1.3.1.10). Catalysed by enoyl-[acyl-carrier protein] reductase I: CRN77_13630.
- 5-Methylcytosine <=> Thymine. 5-Methylcytosine + H2O <=> Thymine + Ammonia (R01411, EC 3.5.4.1). Catalysed by cytosine/creatinine deaminase: CRN77_11795.
- D-Xylose <=> D-Xylulose (R01432, EC 5.3.1.5). Catalysed by xylose isomerase: xylA.
- Cob(I)alamin <=> Cobamide coenzyme. ATP + Cob(I)alamin <=> Triphosphate + Cobamide coenzyme (R01492, EC 2.5.1.17). Catalysed by cob(I)alamin adenosyltransferase: cobO.
- Deoxycytidine <=> dCMP. dCMP + H2O <=> Deoxycytidine + Orthophosphate (R01664, EC 3.1.3.5, 3.1.3.89). Catalysed by 5'-nucleotidase: CRN77_00930, CRN77_15520; 5'/3'-nucleotidase: CRN77_07835; 5'-nucleotidase: CRN77_14475, CRN77_14705; 5'-deoxynucleotidase: CRN77_10075; 5'-nucleotidase / UDP-sugar diphosphatase: ushA.
- Pyridoxal <=> Pyridoxamine. Pyridoxamine + H2O + Oxygen <=> Pyridoxal + Ammonia + Hydrogen peroxide (R01710, EC 1.4.3.5). Catalysed by pyridoxamine 5'-phosphate oxidase: pdxH.
- Pyridoxal <=> Pyridoxine. Pyridoxine + Oxygen <=> Pyridoxal + Hydrogen peroxide (R01711, EC 1.4.3.5). Catalysed by pyridoxamine 5'-phosphate oxidase: pdxH.
- (R)-S-Lactoylglutathione <=> (R)-Lactate. (R)-S-Lactoylglutathione + H2O <=> Glutathione + (R)-Lactate (R01736, EC 3.1.2.6). Catalysed by hydroxyacylglutathione hydrolase: gloB (CRN77_00115), CRN77_16185.
- 2-Keto-D-gluconic acid <=> D-Gluconic acid. D-Gluconic acid + NADP+ <=> 2-Keto-D-gluconic acid + NADPH + H+ (R01739, EC 1.1.1.215). Catalysed by glyoxylate/hydroxypyruvate/2-ketogluconate reductase: CRN77_09140.
- O-Acetyl-L-homoserine <=> L-Homoserine. Acetyl-CoA + L-Homoserine <=> CoA + O-Acetyl-L-homoserine (R01776, EC 2.3.1.31). Catalysed by homoserine O-succinyltransferase/O-acetyltransferase: CRN77_05795.
- Glutathionylspermidine <=> Spermidine + Glutathione. ATP + Glutathione + Spermidine <=> ADP + Orthophosphate + Glutathionylspermidine (R01917, EC 6.3.1.8). Catalysed by glutathionylspermidine amidase/synthetase: CRN77_00315.
- Glutathionylspermidine <=> Spermidine + Glutathione. Glutathionylspermidine + H2O <=> Glutathione + Spermidine (R01918, EC 3.5.1.78). Catalysed by glutathionylspermidine amidase/synthetase: CRN77_00315.
- O-Acetyl-L-homoserine <=> L-Homocysteine. O-Acetyl-L-homoserine + Thiosulfate + Thioredoxin + H+ <=> L-Homocysteine + Sulfite + Thioredoxin disulfide + Acetate (R02026). Catalysed by cystathionine gamma-synthase: CRN77_03585; O-acetylhomoserine (thiol)-lyase: CRN77_06005.
- Imidazole-4-acetaldehyde <=> Imidazole-4-acetate. Imidazole-4-acetaldehyde + NAD+ + H2O <=> Imidazole-4-acetate + NADH + H+ (R04065, EC 1.2.1.3). Catalysed by aldehyde dehydrogenase (NAD+): CRN77_08560.
- Mannitol <=> D-Mannitol 1-phosphate. D-Mannitol 1-phosphate + H2O <=> Mannitol + Orthophosphate (R02167, EC 3.1.3.22). Catalysed by mannitol-1-/sugar-/sorbitol-6-phosphatase: CRN77_10060; mannitol-1-/sugar-/sorbitol-6-/2-deoxyglucose-6-phosphatase: CRN77_14040.
- (S)-Lactaldehyde <=> Methylglyoxal. (S)-Lactaldehyde + NAD+ <=> Methylglyoxal + NADH + H+ (R10715, EC 1.1.1.6). Catalysed by glycerol dehydrogenase: gldA, CRN77_05790.
- Arachidonate <=> Phosphatidylcholine. Phosphatidylcholine + H2O <=> 1-Acyl-sn-glycero-3-phosphocholine + Arachidonate (R01317, EC 3.1.1.4). Catalysed by phospholipase A1/A2: CRN77_02910.
- Nicotinamide-beta-riboside <=> Nicotinamide. Nicotinamide-beta-riboside + Orthophosphate <=> Nicotinamide + alpha-D-Ribose 1-phosphate (R02294, EC 2.4.2.1). Catalysed by purine-nucleoside phosphorylase: deoD.
- Nicotinamide-beta-riboside <=> Nicotinamide D-ribonucleotide. Nicotinamide D-ribonucleotide + H2O <=> Nicotinamide-beta-riboside + Orthophosphate (R02323, EC 3.1.3.5). Catalysed by 5'-nucleotidase: CRN77_00930, CRN77_15520; 5'/3'-nucleotidase: CRN77_07835; 5'-nucleotidase / UDP-sugar diphosphatase: ushA.
- Nicotinamide D-ribonucleotide <=> NAD+. NAD+ + H2O <=> AMP + Nicotinamide D-ribonucleotide (R00103, EC 3.6.1.22, 3.6.1.9). Catalysed by NAD+ diphosphatase: CRN77_05715; nucleoside triphosphate diphosphatase: CRN77_00145.
- Nicotinamide D-ribonucleotide <=> NAD+. ATP + Nicotinamide D-ribonucleotide <=> Diphosphate + NAD+ (R00137, EC 2.7.7.1, 2.7.7.18). Catalysed by nicotinate-nucleotide adenylyltransferase: CRN77_17365; HTH-type transcriptional regulator, transcriptional repressor of NAD biosynthesis genes: CRN77_06730.
- Nicotinamide D-ribonucleotide <=> Nicotinate D-ribonucleotide. Nicotinamide D-ribonucleotide + H2O <=> Nicotinate D-ribonucleotide + Ammonia (R02322, EC 3.5.1.42). Catalysed by nicotinamide-nucleotide amidase: CRN77_17705.
- Nicotinamide-beta-riboside <=> Nicotinamide D-ribonucleotide. ATP + Nicotinamide-beta-riboside <=> ADP + Nicotinamide D-ribonucleotide (R02324, EC 2.7.1.22). Catalysed by HTH-type transcriptional regulator, transcriptional repressor of NAD biosynthesis genes: CRN77_06730.
- Propane-1-ol <=> Propanal. Propane-1-ol + NAD+ <=> Propanal + NADH + H+ (R02377, EC 1.1.1.202). Catalysed by 1,3-propanediol dehydrogenase: CRN77_13140.
- Deoxycytidine <=> Deoxyuridine. Deoxycytidine + H2O <=> Deoxyuridine + Ammonia (R02485, EC 3.5.4.5). Catalysed by cytidine deaminase: CRN77_16640.
- Deoxyuridine <=> dUMP. ATP + Deoxyuridine <=> ADP + dUMP (R02099, EC 2.7.1.21). Catalysed by thymidine kinase: CRN77_11635.
- Deoxyuridine <=> dUMP. dUMP + H2O <=> Deoxyuridine + Orthophosphate (R02102, EC 3.1.3.5, 3.1.3.89). Catalysed by 5'-nucleotidase: CRN77_00930, CRN77_15520; 5'/3'-nucleotidase: CRN77_07835; 5'-nucleotidase: CRN77_14475, CRN77_14705; 5'-deoxynucleotidase: CRN77_10075; 5'-nucleotidase / UDP-sugar diphosphatase: ushA.
- Deoxyuridine <=> Uracil. Deoxyuridine + Orthophosphate <=> Uracil + 2-Deoxy-D-ribose 1-phosphate (R02484, EC 2.4.2.3, 2.4.2.4, 2.4.2.1). Catalysed by uridine phosphorylase: CRN77_02135; thymidine phosphorylase: deoA; purine-nucleoside phosphorylase: deoD.
- (R)-Lactaldehyde <=> Methylglyoxal. (R)-Lactaldehyde + NAD+ <=> Methylglyoxal + NADH + H+ (R02527, EC 1.1.1.79). Catalysed by glyoxylate/hydroxypyruvate reductase: CRN77_12110.
- (R)-S-Lactoylglutathione <=> Methylglyoxal. (R)-S-Lactoylglutathione <=> Glutathione + Methylglyoxal (R02530, EC 4.4.1.5). Catalysed by lactoylglutathione lyase: CRN77_13680.
- beta-D-Fructose 6-phosphate <=> alpha-D-Glucose 6-phosphate. alpha-D-Glucose 6-phosphate <=> beta-D-Fructose 6-phosphate (R02740, EC 5.3.1.9). Catalysed by glucose-6-phosphate isomerase: CRN77_05850.
- 2-Deoxy-D-ribose 1-phosphate <=> 2-Deoxy-D-ribose 5-phosphate (R02749, EC 5.4.2.7). Catalysed by phosphopentomutase: deoB.
- 2-Deoxy-D-ribose 5-phosphate <=> D-Glyceraldehyde 3-phosphate. 2-Deoxy-D-ribose 5-phosphate <=> D-Glyceraldehyde 3-phosphate + Acetaldehyde (R01066, EC 4.1.2.4). Catalysed by deoxyribose-phosphate aldolase: CRN77_02255, CRN77_06815.
- 2-Deoxy-D-ribose 5-phosphate <=> Deoxyribose. 2-Deoxy-D-ribose 5-phosphate + ADP <=> Deoxyribose + ATP (R02750, EC 2.7.1.15, 2.7.1.229). Catalysed by ribokinase: CRN77_00790, rbsK, CRN77_04380, CRN77_11395, CRN77_12695, CRN77_15620.
- 3-Oxoacyl-[acyl-carrier protein] <=> (3R)-3-Hydroxyacyl-[acyl-carrier protein]. (3R)-3-Hydroxyacyl-[acyl-carrier protein] + NADP+ <=> 3-Oxoacyl-[acyl-carrier protein] + NADPH + H+ (R02767, EC 1.1.1.100). Catalysed by 3-oxoacyl-[acyl-carrier protein] reductase: CRN77_03685, fabG.
- (3R)-3-Hydroxyacyl-[acyl-carrier protein] <=> trans-2,3-Dehydroacyl-[acyl-carrier protein]. (3R)-3-Hydroxyacyl-[acyl-carrier protein] <=> trans-2,3-Dehydroacyl-[acyl-carrier protein] + H2O (R10208, EC 4.2.1.59). Catalysed by 3-hydroxyacyl-[acyl-carrier protein] dehydratase / trans-2-decenoyl-[acyl-carrier protein] isomerase: CRN77_16105; 3-hydroxyacyl-[acyl-carrier-protein] dehydratase: fabZ, CRN77_16740.
- UDP-N-acetylmuramoyl-L-alanine <=> UDP-N-acetylmuramoyl-L-alanyl-D-glutamate. ATP + UDP-N-acetylmuramoyl-L-alanine + D-Glutamate <=> ADP + Orthophosphate + UDP-N-acetylmuramoyl-L-alanyl-D-glutamate (R02783, EC 6.3.2.9). Catalysed by UDP-N-acetylmuramoylalanine--D-glutamate ligase: CRN77_08735.
- UDP-N-acetylmuramoyl-L-alanyl-gamma-D-glutamyl-L-lysine <=> UDPMurNAc(oyl-L-Ala-D-gamma-Glu-L-Lys-D-Ala-D-Ala). ATP + UDP-N-acetylmuramoyl-L-alanyl-gamma-D-glutamyl-L-lysine + D-Alanyl-D-alanine <=> ADP + Orthophosphate + UDPMurNAc(oyl-L-Ala-D-gamma-Glu-L-Lys-D-Ala-D-Ala) (R04573, EC 6.3.2.10). Catalysed by UDP-N-acetylmuramoyl-tripeptide--D-alanyl-D-alanine ligase: CRN77_08725.
- UDPMurNAc(oyl-L-Ala-D-gamma-Glu-L-Lys-D-Ala-D-Ala) <=> MurAc(oyl-L-Ala-D-gamma-Glu-L-Lys-D-Ala-D-Ala)-diphospho-undecaprenol. UDPMurNAc(oyl-L-Ala-D-gamma-Glu-L-Lys-D-Ala-D-Ala) + di-trans,poly-cis-Undecaprenyl phosphate <=> UMP + MurAc(oyl-L-Ala-D-gamma-Glu-L-Lys-D-Ala-D-Ala)-diphospho-undecaprenol (R05629, EC 2.7.8.13). Catalysed by phospho-N-acetylmuramoyl-pentapeptide-transferase: CRN77_08730.
- MurAc(oyl-L-Ala-D-gamma-Glu-L-Lys-D-Ala-D-Ala)-diphospho-undecaprenol <=> Undecaprenyl-diphospho-N-acetylmuramoyl-(N-acetylglucosamine)-L-alanyl-gamma-D-glutamyl-L-lysyl-D-alanyl-D-alanine. MurAc(oyl-L-Ala-D-gamma-Glu-L-Lys-D-Ala-D-Ala)-diphospho-undecaprenol + UDP-N-acetyl-alpha-D-glucosamine <=> Undecaprenyl-diphospho-N-acetylmuramoyl-(N-acetylglucosamine)-L-alanyl-gamma-D-glutamyl-L-lysyl-D-alanyl-D-alanine + UDP (R05662, EC 2.4.1.227). Catalysed by UDP-N-acetylglucosamine--N-acetylmuramyl-(pentapeptide) pyrophosphoryl-undecaprenol N-acetylglucosamine transferase: murG.
- XTP <=> Xanthosine 5'-phosphate. XTP + H2O <=> Xanthosine 5'-phosphate + Diphosphate (R02720, EC 3.6.1.66). Catalysed by XTP/dITP diphosphohydrolase: CRN77_17900.
- Pantetheine <=> Pantetheine 4'-phosphate. ATP + Pantetheine <=> ADP + Pantetheine 4'-phosphate (R02971, EC 2.7.1.33). Catalysed by type I pantothenate kinase: CRN77_03435.
- UDP-N-acetylmuramoyl-L-alanine <=> UDP-N-acetylmuramate. ATP + UDP-N-acetylmuramate + L-Alanine <=> ADP + Orthophosphate + UDP-N-acetylmuramoyl-L-alanine (R03193, EC 6.3.2.8). Catalysed by UDP-N-acetylmuramate--alanine ligase: CRN77_08750.
- O-Acetyl-L-homoserine <=> L-Cystathionine. O-Acetyl-L-homoserine + L-Cysteine <=> L-Cystathionine + Acetate (R03217, EC 2.5.1.48). Catalysed by cystathionine gamma-synthase: CRN77_03585.
- 4-Trimethylammoniobutanal <=> 4-Trimethylammoniobutanoate. 4-Trimethylammoniobutanal + NAD+ + H2O <=> 4-Trimethylammoniobutanoate + NADH + H+ (R03283, EC 1.2.1.3). Catalysed by aldehyde dehydrogenase (NAD+): CRN77_08560.
- 3-Hydroxyphenylacetate <=> 3,4-Dihydroxyphenylacetate. 3-Hydroxyphenylacetate + Oxygen + NADH + H+ <=> 3,4-Dihydroxyphenylacetate + NAD+ + H2O (R03299, EC 1.14.14.9). Catalysed by flavin reductase (NADH): hpaC.
- 2',3'-Cyclic AMP <=> 3'-AMP. 2',3'-Cyclic AMP + H2O <=> 3'-AMP (R03537, EC 3.1.4.16). Catalysed by 2',3'-cyclic-nucleotide 2'-phosphodiesterase / 3'-nucleotidase: cpdB (CRN77_00940).
- 3'-AMP <=> Adenosine. 3'-AMP + H2O <=> Adenosine + Orthophosphate (R01562, EC 3.1.3.6). Catalysed by 2',3'-cyclic-nucleotide 2'-phosphodiesterase / 3'-nucleotidase: cpdB; 5'/3'-nucleotidase: CRN77_07835.
- 2',3'-Cyclic UMP <=> 3'-UMP. 2',3'-Cyclic UMP + H2O <=> 3'-UMP (R03538, EC 3.1.4.16). Catalysed by 2',3'-cyclic-nucleotide 2'-phosphodiesterase / 3'-nucleotidase: cpdB.
- 3'-UMP <=> Uridine. 3'-UMP + H2O <=> Uridine + Orthophosphate (R01877, EC 3.1.3.6). Catalysed by 2',3'-cyclic-nucleotide 2'-phosphodiesterase / 3'-nucleotidase: cpdB; 5'/3'-nucleotidase: CRN77_07835.
- Carbamate <=> Carbamoyl phosphate. ATP + Carbamate <=> ADP + Carbamoyl phosphate (R01395, EC 2.7.2.2, 6.3.5.5). Catalysed by carbamate kinase: CRN77_01680, arcC, CRN77_07980; carbamoyl-phosphate synthase large subunit: carB; carbamoyl-phosphate synthase small subunit: CRN77_01060.
- D-Allose 6-phosphate <=> D-Allulose 6-phosphate (R09030, EC 5.3.1.6). Catalysed by ribose 5-phosphate isomerase B: CRN77_06595.
- L-Selenocysteine <=> L-Alanine + Hydrogen selenide. L-Selenocysteine + Reduced acceptor <=> Hydrogen selenide + L-Alanine + Acceptor (R03599, EC 4.4.1.16). Catalysed by cysteine desulfurase / selenocysteine lyase: CRN77_13790.
- Hydrogen selenide <=> Selenophosphoric acid. ATP + Hydrogen selenide + H2O <=> AMP + Selenophosphoric acid + Orthophosphate (R03595, EC 2.7.9.3). Catalysed by selenide, water dikinase: CRN77_11580.
- Selenophosphoric acid <=> L-Selenocysteinyl-tRNA(Sec). L-Seryl-tRNA(Sec) + Selenophosphoric acid <=> L-Selenocysteinyl-tRNA(Sec) + Orthophosphate (R08219, EC 2.9.1.1). Catalysed by L-seryl-tRNA(Ser) seleniumtransferase: CRN77_04200.
- Linoleate <=> Phosphatidylcholine. Phosphatidylcholine + H2O <=> 1-Acyl-sn-glycero-3-phosphocholine + Linoleate (R07064, EC 3.1.1.4). Catalysed by phospholipase A1/A2: CRN77_02910.
- Glutaminyl-tRNA <=> L-Glutamine. ATP + L-Glutamine + tRNA(Gln) <=> AMP + Diphosphate + Glutaminyl-tRNA (R03652, EC 6.1.1.18). Catalysed by glutaminyl-tRNA synthetase: CRN77_17200.
- 2',3'-Cyclic CMP <=> 3'-CMP. 2',3'-Cyclic CMP + H2O <=> 3'-CMP (R03929, EC 3.1.4.16). Catalysed by 2',3'-cyclic-nucleotide 2'-phosphodiesterase / 3'-nucleotidase: cpdB.
- 3'-CMP <=> Cytidine. 3'-CMP + H2O <=> Cytidine + Orthophosphate (R02370, EC 3.1.3.6). Catalysed by 2',3'-cyclic-nucleotide 2'-phosphodiesterase / 3'-nucleotidase: cpdB; 5'/3'-nucleotidase: CRN77_07835.
- 3-Hydroxyisovaleryl-CoA <=> 3-Methylcrotonyl-CoA. 3-Hydroxyisovaleryl-CoA <=> 3-Methylcrotonyl-CoA + H2O (R04137, EC 4.2.1.17). Catalysed by 3-hydroxyacyl-CoA dehydrogenase / enoyl-CoA hydratase / 3-hydroxybutyryl-CoA epimerase: CRN77_09875; 3-hydroxyacyl-CoA dehydrogenase / enoyl-CoA hydratase / 3-hydroxybutyryl-CoA epimerase / enoyl-CoA isomerase: CRN77_02060.
- (2S,3S)-3-Hydroxy-2-methylbutanoyl-CoA <=> 2-Methylacetoacetyl-CoA. (2S,3S)-3-Hydroxy-2-methylbutanoyl-CoA + NAD+ <=> 2-Methylacetoacetyl-CoA + NADH + H+ (R04203, EC 1.1.1.35). Catalysed by 3-hydroxyacyl-CoA dehydrogenase / enoyl-CoA hydratase / 3-hydroxybutyryl-CoA epimerase: CRN77_09875; 3-hydroxyacyl-CoA dehydrogenase / enoyl-CoA hydratase / 3-hydroxybutyryl-CoA epimerase / enoyl-CoA isomerase: CRN77_02060.
- (2S,3S)-3-Hydroxy-2-methylbutanoyl-CoA <=> 2-Methylbut-2-enoyl-CoA. (2S,3S)-3-Hydroxy-2-methylbutanoyl-CoA <=> 2-Methylbut-2-enoyl-CoA + H2O (R04204, EC 4.2.1.17). Catalysed by 3-hydroxyacyl-CoA dehydrogenase / enoyl-CoA hydratase / 3-hydroxybutyryl-CoA epimerase: CRN77_09875; 3-hydroxyacyl-CoA dehydrogenase / enoyl-CoA hydratase / 3-hydroxybutyryl-CoA epimerase / enoyl-CoA isomerase: CRN77_02060.
- 5-Hydroxyindoleacetaldehyde <=> 5-Hydroxyindoleacetate. 5-Hydroxyindoleacetaldehyde + NAD+ + H2O <=> 5-Hydroxyindoleacetate + H+ + NADH (R04903, EC 1.2.1.3). Catalysed by aldehyde dehydrogenase (NAD+): CRN77_08560.
- L-Selenocysteine <=> L-Selenocystathionine. O-Phosphorylhomoserine + L-Selenocysteine <=> L-Selenocystathionine + Orthophosphate (R04944, EC 2.5.1.48). Catalysed by cystathionine gamma-synthase: CRN77_03585.
- L-Selenocystathionine <=> Selenohomocysteine. L-Selenocystathionine + H2O <=> Selenohomocysteine + Ammonia + Pyruvate (R04941, EC 4.4.1.13). Catalysed by cysteine-S-conjugate beta-lyase: CRN77_01025, metC; cysteine-S-conjugate beta-lyase: CRN77_01625, CRN77_13080.
- Selenohomocysteine <=> L-Selenomethionine. Selenohomocysteine + 5-Methyltetrahydropteroyltri-L-glutamate <=> L-Selenomethionine + Tetrahydropteroyltri-L-glutamate (R09365, EC 2.1.1.13, 2.1.1.14). Catalysed by 5-methyltetrahydrofolate--homocysteine methyltransferase: CRN77_05830; 5-methyltetrahydropteroyltriglutamate--homocysteine methyltransferase: CRN77_02150.
- L-Selenomethionine <=> Methaneselenol. L-Selenomethionine + H2O <=> Methaneselenol + Ammonia + 2-Oxobutanoate (R04770, EC 4.4.1.11). Catalysed by methionine-gamma-lyase: CRN77_07760, CRN77_12880.
- L-Selenomethionine <=> Selenomethionyl-tRNA(Met). ATP + L-Selenomethionine + tRNA(Met) <=> AMP + Diphosphate + Selenomethionyl-tRNA(Met) (R04773, EC 6.1.1.10). Catalysed by methionyl-tRNA synthetase: metG (CRN77_16625).
- L-Selenocysteine <=> L-Selenocystathionine. O-Succinyl-L-homoserine + L-Selenocysteine <=> L-Selenocystathionine + Succinate (R04946, EC 2.5.1.48). Catalysed by cystathionine gamma-synthase: CRN77_03585.
- 2',3'-Cyclic GMP <=> Guanosine 3'-phosphate. 2',3'-Cyclic GMP + H2O <=> Guanosine 3'-phosphate (R05135, EC 3.1.4.16). Catalysed by 2',3'-cyclic-nucleotide 2'-phosphodiesterase / 3'-nucleotidase: cpdB.
- Guanosine 3'-phosphate <=> Guanosine. Guanosine 3'-phosphate + H2O <=> Guanosine + Orthophosphate (R02148, EC 3.1.3.6). Catalysed by 2',3'-cyclic-nucleotide 2'-phosphodiesterase / 3'-nucleotidase: cpdB; 5'/3'-nucleotidase: CRN77_07835.
- trans-3-Chloroacrylic acid <=> trans-3-Chloroallyl aldehyde. trans-3-Chloroallyl aldehyde + H2O <=> trans-3-Chloroacrylic acid + 2 H+ (R05237, EC 1.2.1.3). Catalysed by aldehyde dehydrogenase (NAD+): CRN77_08560.
- trans-3-Chloroallyl aldehyde <=> trans-3-Chloro-2-propene-1-ol. trans-3-Chloro-2-propene-1-ol + NAD+ <=> trans-3-Chloroallyl aldehyde + NADH + H+ (R05233, EC 1.1.1.1). Catalysed by S-(hydroxymethyl)glutathione dehydrogenase / alcohol dehydrogenase: CRN77_17265; acetaldehyde dehydrogenase / alcohol dehydrogenase: CRN77_11640; alcohol dehydrogenase: CRN77_16550.
- cis-3-Chloroacrylic acid <=> cis-3-Chloroallyl aldehyde. cis-3-Chloroallyl aldehyde + H2O <=> cis-3-Chloroacrylic acid + 2 H+ (R05238, EC 1.2.1.3). Catalysed by aldehyde dehydrogenase (NAD+): CRN77_08560.
- cis-3-Chloroallyl aldehyde <=> cis-3-Chloro-2-propene-1-ol. cis-3-Chloro-2-propene-1-ol + NAD+ <=> cis-3-Chloroallyl aldehyde + NADH + H+ (R05234, EC 1.1.1.1). Catalysed by S-(hydroxymethyl)glutathione dehydrogenase / alcohol dehydrogenase: CRN77_17265; acetaldehyde dehydrogenase / alcohol dehydrogenase: CRN77_11640; alcohol dehydrogenase: CRN77_16550.
- Chloroacetic acid <=> Chloroacetaldehyde. Chloroacetaldehyde + NAD+ + H2O <=> Chloroacetic acid + NADH + H+ (R05286, EC 1.2.1.3). Catalysed by aldehyde dehydrogenase (NAD+): CRN77_08560.
- Reduced riboflavin <=> Riboflavin. Reduced riboflavin + NADP+ <=> Riboflavin + NADPH + H+ (R05707, EC 1.5.1.41). Catalysed by NAD(P)H-flavin reductase: CRN77_02070.
- L-Allothreonine <=> Glycine. L-Allothreonine <=> Glycine + Acetaldehyde (R06171, EC 4.1.2.48). Catalysed by threonine aldolase: CRN77_13055.
- 1-(1-Alkenyl)-sn-glycero-3-phosphoethanolamine <=> O-1-Alk-1-enyl-2-acyl-sn-glycero-3-phosphoethanolamine. O-1-Alk-1-enyl-2-acyl-sn-glycero-3-phosphoethanolamine + H2O <=> 1-(1-Alkenyl)-sn-glycero-3-phosphoethanolamine + Carboxylate (R07379, EC 3.1.1.4). Catalysed by phospholipase A1/A2: CRN77_02910.
- (R)-Lipoate <=> Lipoyl-AMP. ATP + (R)-Lipoate <=> Diphosphate + Lipoyl-AMP (R07770, EC 6.3.1.20). Catalysed by lipoate---protein ligase: lplA.
- N-Acetyl-D-galactosamine <=> N-Acetyl-D-galactosamine 6-phosphate. N-Acetyl-D-galactosamine + Protein N(pi)-phospho-L-histidine <=> N-Acetyl-D-galactosamine 6-phosphate + Protein histidine (R08366, EC 2.7.1.-). Catalysed by N-acetylgalactosamine PTS system EIIA component: CRN77_08455; N-acetylgalactosamine PTS system EIIB component: CRN77_08440; N-acetylgalactosamine PTS system EIIC component: CRN77_08445; N-acetylgalactosamine PTS system EIID component: CRN77_08450.
- N-Acetyl-D-galactosamine 6-phosphate <=> D-Galactosamine 6-phosphate. N-Acetyl-D-galactosamine 6-phosphate + H2O <=> D-Galactosamine 6-phosphate + Acetate (R05168, EC 3.5.1.-). Catalysed by N-acetylgalactosamine-6-phosphate deacetylase: nagA (CRN77_08460).
- D-Galactosamine <=> D-Galactosamine 6-phosphate. D-Galactosamine + Protein N(pi)-phospho-L-histidine <=> D-Galactosamine 6-phosphate + Protein histidine (R08367, EC 2.7.1.-). Catalysed by N-acetylgalactosamine PTS system EIIA component: CRN77_08455.
- FADH2 <=> FAD. FADH2 + NAD+ <=> FAD + NADH + H+ (R09748, EC 1.5.1.36). Catalysed by flavin reductase (NADH): hpaC.
- Reduced riboflavin <=> Riboflavin. Reduced riboflavin + NAD+ <=> Riboflavin + NADH + H+ (R09750, EC 1.5.1.36, 1.5.1.41). Catalysed by flavin reductase (NADH): hpaC; NAD(P)H-flavin reductase: CRN77_02070.
- Propane-1,2-diol <=> Hydroxyacetone. Propane-1,2-diol + NAD+ <=> Hydroxyacetone + NADH + H+ (R10717, EC 1.1.1.6). Catalysed by glycerol dehydrogenase: gldA, CRN77_05790.
- L-Allothreonine <=> L-2-Amino-3-oxobutanoic acid. L-Allothreonine + NADP+ <=> L-2-Amino-3-oxobutanoic acid + NADPH + H+ (R10851, EC 1.1.1.381). Catalysed by 3-hydroxy acid dehydrogenase / malonic semialdehyde reductase: CRN77_13165.
- (S)-2-Aminobutanoate <=> 2-Oxobutanoate. (S)-2-Aminobutanoate + 2-Oxoglutarate <=> 2-Oxobutanoate + L-Glutamate (R10991, EC 2.6.1.42). Catalysed by branched-chain amino acid aminotransferase: CRN77_03125.
- (S)-2-Aminobutanoate <=> gamma-L-Glutamyl-L-2-aminobutyrate. ATP + L-Glutamate + (S)-2-Aminobutanoate <=> ADP + Orthophosphate + gamma-L-Glutamyl-L-2-aminobutyrate (R10993, EC 6.3.2.2). Catalysed by glutamate---cysteine ligase: CRN77_17660.
- gamma-L-Glutamyl-L-2-aminobutyrate <=> Ophthalmate. ATP + gamma-L-Glutamyl-L-2-aminobutyrate + Glycine <=> ADP + Orthophosphate + Ophthalmate (R10994, EC 6.3.2.3). Catalysed by glutathione synthase: CRN77_17865.
- (R)-Lipoate <=> Enzyme N6-(lipoyl)lysine. ATP + (R)-Lipoate + [Lipoyl-carrier protein]-L-lysine <=> Protein N6-(lipoyl)lysine + AMP + Diphosphate (R11143, EC 6.3.1.20). Catalysed by lipoate---protein ligase: lplA.
- Isomaltose <=> D-Glucose. Isomaltose + H2O <=> alpha-D-Glucose + D-Glucose (R01718, EC 3.2.1.10). Catalysed by oligo-1,6-glucosidase: CRN77_05435.
- H. pylori KDO2-lipid IVA <=> Stearoyl-KDO2-lipid IVA. Octadecanoyl-[acyl-carrier protein] + H. pylori KDO2-lipid IVA <=> Stearoyl-KDO2-lipid IVA + Acyl-carrier protein (R12193, EC 2.3.1.-). Catalysed by Kdo2-lipid IVA lauroyltransferase/acyltransferase: CRN77_10445.
- Acyl-[acyl-carrier protein] <=> Acyl phosphate. Acyl-[acyl-carrier protein] + Orthophosphate <=> Acyl phosphate + Acyl-carrier protein (R12240, EC 2.3.1.274). Catalysed by phosphate acyltransferase: CRN77_14900.
- (R)-Lipoate <=> Lipoylprotein. ATP + (R)-Lipoate + Glycine cleavage system H <=> Lipoylprotein + AMP + Diphosphate (R12433, EC 6.3.1.20). Catalysed by lipoate---protein ligase: lplA.
- Dihydrolipoate <=> Dihydrolipoyl-AMP. ATP + Dihydrolipoate <=> Dihydrolipoyl-AMP + Diphosphate (R12434). Catalysed by lipoate---protein ligase: lplA.
- Acyl-[acyl-carrier protein] + Malonyl-[acyl-carrier protein] <=> 3-Oxoacyl-[acyl-carrier protein] + CO2 + Acyl-carrier protein (R02768, EC 2.3.1.179, 2.3.1.41). Catalysed by 3-oxoacyl-[acyl-carrier-protein] synthase I: CRN77_09930; 3-oxoacyl-[acyl-carrier-protein] synthase II: fabF.

Other genes on the map:
- CRN77_17040: cytochrome bd-I oxidase subunit CydX [K00424; EC 7.1.1.7]
- CRN77_04335: F0F1 ATP synthase subunit A [K02108]
- CRN77_04325: ATP synthase subunit B [K02109]
- CRN77_04330: ATP synthase subunit C [K02110]
- atpA (CRN77_04315): F0F1 ATP synthase subunit alpha [K02111; EC 7.1.2.2, 7.2.2.1]
- atpD (CRN77_04305): F0F1 ATP synthase subunit beta [K02112; EC 7.1.2.2, 7.2.2.1]
- CRN77_04320: F0F1 ATP synthase subunit delta [K02113]
- atpC (CRN77_04300): F0F1 ATP synthase subunit epsilon [K02114]
- CRN77_04310: F0F1 ATP synthase subunit gamma [K02115]
- CRN77_00705: cytochrome o ubiquinol oxidase subunit III [K02299]
- CRN77_00710: cytochrome o ubiquinol oxidase subunit IV [K02300]
- CRN77_17210: glucosamine-6-phosphate deaminase [K02564; EC 3.5.99.6]
- CRN77_03840: lipopolysaccharide heptosyltransferase 1 [K02841; EC 2.4.99.23]
- CRN77_03835: ADP-heptose--LPS heptosyltransferase [K02843; EC 2.4.99.24]
- CRN77_03875: glycosyl transferase family 1 [K02844; EC 2.4.1.-]
- CRN77_03905: O-antigen ligase RfaL [K02847; EC 2.4.99.26]
- rfaQ (CRN77_03880): putative lipopolysaccharide heptosyltransferase III [K02849; EC 2.4.99.25]
- CRN77_03920: WalO protein [K02849; EC 2.4.99.25]
- CRN77_08715: peptidoglycan glycosyltransferase FtsI [K03587; EC 3.4.16.4]
- CRN77_01355: monofunctional biosynthetic peptidoglycan transglycosylase [K03814; EC 2.4.99.28]
- CRN77_14815: FAD-dependent oxidoreductase [K03885; EC 1.6.5.9]
- mrcB (CRN77_00185): penicillin-binding protein 1B [K05365; EC 2.4.99.28, 3.4.16.4]
- CRN77_04510: carboxypeptidase/penicillin-binding protein 1A [K05366; EC 2.4.99.28, 3.4.16.4]
- CRN77_09570: penicillin-binding protein 1C [K05367; EC 2.4.99.28]
- CRN77_17385: penicillin-binding protein 2 [K05515; EC 3.4.16.4]
- CRN77_16495: serine-type D-Ala-D-Ala carboxypeptidase [K07258; EC 3.4.16.4]
- CRN77_17400: serine-type D-Ala-D-Ala carboxypeptidase [K07258; EC 3.4.16.4]
- CRN77_02630: serine-type D-Ala-D-Ala carboxypeptidase [K07259; EC 3.4.16.4, 3.4.21.-]
- CRN77_02500: SCP2 domain-containing protein [K24843]

Modules complete in this genome:
- Lysine biosynthesis, DAP dehydrogenase pathway, aspartate => lysine (M00526)
- Valine/isoleucine biosynthesis, pyruvate => valine / 2-oxobutanoate => isoleucine (M00019)
- Serine biosynthesis, glycerate-3P => serine (M00020)
- Cysteine biosynthesis, serine => cysteine (M00021)
- Shikimate pathway, phosphoenolpyruvate + erythrose-4P => chorismate (M00022)
- Tryptophan biosynthesis, chorismate => tryptophan (M00023)
- Phenylalanine biosynthesis, chorismate => phenylpyruvate => phenylalanine (M00024)
- Tyrosine biosynthesis, chorismate => HPP => tyrosine (M00025)
- Riboflavin biosynthesis, plants and bacteria, GTP => riboflavin/FMN/FAD (M00125)
- Tetrahydrofolate biosynthesis, GTP => THF (M00126)
- Fumarate reductase, prokaryotes (M00150)
- C10-C20 isoprenoid biosynthesis, bacteria (M00364)
- Histidine biosynthesis, PRPP => histidine (M00026)
- Ornithine biosynthesis, glutamate => ornithine (M00028)
- Thiamine biosynthesis, prokaryotes, AIR (+ DXP/tyrosine) => TMP/TPP (M00127)
- De novo purine biosynthesis, PRPP + glutamine => IMP (M00048)
- Adenine ribonucleotide biosynthesis, IMP => ADP,ATP (M00049)
- Guanine ribonucleotide biosynthesis, IMP => GDP,GTP (M00050)
- De novo pyrimidine biosynthesis, glutamine (+ PRPP) => UMP (M00051)
- Pyrimidine ribonucleotide biosynthesis, UMP => UDP/UTP,CDP/CTP (M00052)
- Deoxyribonucleotide biosynthesis, ADP/GDP/CDP/UDP => dATP/dGTP/dCTP/dUTP (M00053)
- beta-Oxidation, acyl-CoA synthesis (M00086)
- KDO2-lipid A biosynthesis, Raetz pathway, LpxL-LpxM type (M00060)
- CMP-KDO biosynthesis, ribulose-5P => CMP-KDO (M00063)
- ADP-LDmanHep biosynthesis, sedoheptulose-7P => ADP-LDmanHep (M00064)
- C1-unit interconversion, prokaryotes (M00140)
- Cytochrome bd ubiquinol oxidase (M00153)
- NADH:quinone oxidoreductase, prokaryotes (M00144)
- Succinate dehydrogenase, prokaryotes (M00149)
- Citrate cycle, first carbon oxidation, oxaloacetate => 2-oxoglutarate (M00010)
- Citrate cycle, second carbon oxidation, 2-oxoglutarate => oxaloacetate (M00011)
- Glyoxylate cycle (M00012)
- Glycolysis, core module involving three-carbon compounds (M00002)
- Gluconeogenesis, oxaloacetate => fructose-6P (M00003)
- Pentose phosphate pathway (Pentose phosphate cycle) (M00004)
- PRPP biosynthesis, ribose-5P => PRPP (M00005)
- Pentose phosphate pathway, oxidative phase, glucose-6P => ribulose-5P (M00006)
- Menaquinone biosynthesis, chorismate (+ polyprenyl-PP) => menaquinol (M00116)
- Ubiquinone biosynthesis, prokaryotes, chorismate (+ polyprenyl-PP) => ubiquinol (M00117)
- Glutathione biosynthesis, glutamate => glutathione (M00118)
- Pantothenate biosynthesis, valine/L-aspartate => pantothenate (M00119)
- Pentose phosphate pathway, non-oxidative phase, fructose-6P => ribose-5P (M00007)
- Entner-Doudoroff pathway, glucose-6P => glyceraldehyde-3P + pyruvate (M00008)
- Citrate cycle (TCA cycle, Krebs cycle) (M00009)
- Proline biosynthesis, glutamate => proline (M00015)
- Lysine biosynthesis, succinyl-DAP pathway, aspartate => lysine (M00016)
- Methionine biosynthesis, aspartate => homoserine => methionine (M00017)
- Threonine biosynthesis, aspartate => homoserine => threonine (M00018)
- Coenzyme A biosynthesis, pantothenate => CoA (M00120)
- Heme biosynthesis, plants and bacteria, glutamate => heme (M00121)
- Biotin biosynthesis, pimeloyl-ACP/CoA => biotin (M00123)
- Pyridoxal phosphate biosynthesis, erythrose-4P => pyridoxal-P (M00124)
- C5 isoprenoid biosynthesis, non-mevalonate pathway (M00096)
- Assimilatory sulfate reduction, sulfate => H2S (M00176)
- Betaine biosynthesis, choline => betaine (M00555)
- Glycine cleavage system (M00621)
- Galactose degradation, Leloir pathway, galactose => alpha-D-glucose-1P (M00632)
- Und-P-alpha-L-Ara4N biosynthesis, UDP-Glc => UDP-L-Ara4FN => Und-P-alpha-L-Ara4N (M00761)
- Cytochrome o ubiquinol oxidase (M00417)
- UDP-Gal biosynthesis, Gal => UDP-Gal (M00554)
- Dissimilatory nitrate reduction, nitrate => ammonia (M00530)
- Isoleucine biosynthesis, threonine => 2-oxobutanoate => isoleucine (M00570)
- Pimeloyl-ACP biosynthesis, BioC-BioH pathway, malonyl-ACP => pimeloyl-ACP (M00572)
- F-type ATPase, prokaryotes and chloroplasts (M00157)
- Phosphate acetyltransferase-acetate kinase pathway, acetyl-CoA => acetate (M00579)
- Leucine biosynthesis, 2-oxoisovalerate => 2-oxoisocaproate (M00432)
- Fatty acid biosynthesis, initiation (M00082)
- Fatty acid biosynthesis, elongation (M00083)
- CAM (Crassulacean acid metabolism), dark (M00168)
- Pyruvate oxidation, pyruvate => acetyl-CoA (M00307)
- beta-Oxidation (M00087)
- Phosphatidylethanolamine (PE) biosynthesis, PA => PS => PE (M00093)
- Arginine biosynthesis, ornithine => arginine (M00844)
- Siroheme biosynthesis, glutamyl-tRNA => siroheme (M00846)
- Glycogen biosynthesis, glucose-1P => glycogen/starch (M00854)
- Lipoic acid biosynthesis, plants and bacteria, octanoyl-ACP => dihydrolipoyl-E2/H (M00881)
- Molybdenum cofactor biosynthesis, GTP => molybdenum cofactor (M00880)
- Pyrimidine deoxyribonucleotide biosynthesis, UDP => dTTP (M00938)
- Proline degradation, proline => glutamate (M00970)
- UDP-GlcNAc biosynthesis, prokaryotes, Fru-6P => UDP-GlcNAc (M00909)
- Ubiquinone biosynthesis, O2-independent, prokaryotes, chorismate (+ polyprenyl-PP) => ubiquinol (M00989)
- UDP-MurNAc biosynthesis, Fru-6P => UDP-MurNAc (M00995)
- PreQ1 biosynthesis, GTP => 7-Aminomethyl-7-deazaguanine (M00988)
- UDP-GlcA/GalA biosynthesis, UDP-Glc => UDP-GlcA => UDP-GalA (M00999)
- UDP-ManNAcA biosynthesis, UDP-GlcNAc => UDP-ManNAcA (M01014)
- dTDP-D-Fuc4NAc biosynthesis, Glc-1P => dTDP-D-Fuc4NAc (M01025)

Related pathways:
- Glycolysis / Gluconeogenesis; Citrate cycle (TCA cycle); Pentose phosphate pathway; Pentose and glucuronate interconversions; Fructose and mannose metabolism; Galactose metabolism; Ascorbate and aldarate metabolism; Fatty acid biosynthesis; Fatty acid degradation; Ubiquinone and other terpenoid-quinone biosynthesis; Oxidative phosphorylation; Arginine biosynthesis; Purine metabolism; Pyrimidine metabolism; Alanine, aspartate and glutamate metabolism; Glycine, serine and threonine metabolism; Monobactam biosynthesis; Cysteine and methionine metabolism; Valine, leucine and isoleucine degradation; Valine, leucine and isoleucine biosynthesis; Lysine biosynthesis; Lysine degradation; Arginine and proline metabolism; Carbapenem biosynthesis; Histidine metabolism; Tyrosine metabolism; Phenylalanine metabolism; Benzoate degradation; Tryptophan metabolism; Phenylalanine, tyrosine and tryptophan biosynthesis; Novobiocin biosynthesis; beta-Alanine metabolism; Taurine and hypotaurine metabolism; Selenocompound metabolism; Cyanoamino acid metabolism; D-Amino acid metabolism; Glutathione metabolism; Starch and sucrose metabolism; Amino sugar and nucleotide sugar metabolism; Streptomycin biosynthesis; Polyketide sugar unit biosynthesis; Acarbose and validamycin biosynthesis; Lipopolysaccharide biosynthesis; O-Antigen nucleotide sugar biosynthesis; O-Antigen repeat unit biosynthesis; Exopolysaccharide biosynthesis; Peptidoglycan biosynthesis; Teichoic acid biosynthesis; Glycerolipid metabolism; Inositol phosphate metabolism; Glycerophospholipid metabolism; Ether lipid metabolism; alpha-Linolenic acid metabolism; Pyruvate metabolism; Chloroalkane and chloroalkene degradation; Naphthalene degradation; Aminobenzoate degradation; Glyoxylate and dicarboxylate metabolism; Nitrotoluene degradation; Propanoate metabolism; Butanoate metabolism; C5-Branched dibasic acid metabolism; One carbon pool by folate; Methane metabolism; Carbon fixation by Calvin cycle; Other carbon fixation pathways; Thiamine metabolism; Riboflavin metabolism; Vitamin B6 metabolism; Nicotinate and nicotinamide metabolism; Pantothenate and CoA biosynthesis; Biotin metabolism; Lipoic acid metabolism; Folate biosynthesis; Porphyrin metabolism; Terpenoid backbone biosynthesis; Pinene, camphor and geraniol degradation; Nitrogen metabolism; Sulfur metabolism; Caprolactam degradation; Biosynthesis of various plant secondary metabolites; Biosynthesis of unsaturated fatty acids
